Arachidonic acid metabolism in Leptospira biflexa serovar Patoc (strain Patoc 1 / Ames)
Subsystem of Path2Models BMID000000141682, a genome-scale metabolic model of Leptospira biflexa serovar Patoc (strain Patoc 1 / Ames). It holds 3 reactions and 4 genes.
The model assigns no subsystems; reactions are grouped by the KEGG pathway of their KEGG reaction, so a group may be only a fragment of its pathway. Arrows are two-way because the pipeline did not curate directions.

- 15(S)-HPETE(1-) + 2 glutathione ⇌ glutathione disulfide(2-) + H2O + 15(S)-HETE(1-) in the intracellular. Glutathione: 15-HPETE oxidoreductase (EC 1.11.1.9), encoded by LBF_0610 or LBF_0769. KEGG R07035.
- 2 glutathione + 5(S)-HPTE ⇌ glutathione disulfide(2-) + H2O + 5-hydroxy-6E,8Z,11Z,14Z-icosatetraenoate in the intracellular. Glutathione: 5-HPETE oxidoreductase (EC 1.11.1.9), encoded by LBF_0610 or LBF_0769. KEGG R07034.
- H(+) + an L-amino acid + leukotriene C4 ⇌ 5-L-glutamyl amino acid + leukotriene D4 in the intracellular. (5-Glutamyl)-peptide:amino-acid 5-glutamyltransferase (EC 2.3.2.2), encoded by LBF_1859 or LBF_3068. KEGG R03867.